Geraniol degradation in Bacillus cereus (strain G9842)
Subsystem of Path2Models BMID000000140580, a genome-scale metabolic model of Bacillus cereus (strain G9842). It holds 4 reactions and 3 genes.
The model assigns no subsystems; reactions are grouped by the KEGG pathway of their KEGG reaction, so a group may be only a fragment of its pathway. Arrows are two-way because the pipeline did not curate directions.

- CoA + 5-methyl-3-oxo-4-hexenoyl-CoA ⇌ acetyl-CoA(4-) + 3-methylbut-2-enoyl-CoA in the intracellular. 3-methylcrotonyl-CoA:acetyl-CoA C-acyltransferase (EC 2.3.1.16), encoded by BCG9842_B0095.
- CoA + 7-methyl-3-oxooct-6-enoyl-CoA OK ⇌ acetyl-CoA(4-) + 5-methylhex-4-enoyl-CoA in the intracellular. 7-methyl-3-oxo-6-octenoyl-CoA:acetyl-CoA C-acyltransferase (EC 2.3.1.-, 2.3.1.16), encoded by BCG9842_B0095.
- FADH2 + (2E)-5-methylhexa-2,4-dienoyl-CoA ⇌ 5-methylhex-4-enoyl-CoA + FAD in the intracellular. R08092 (EC 1.3.99.-), encoded by BCG9842_B3006.
- 4 H(+) + acetate + 7-methyl-3-oxooct-6-enoyl-CoA OK ⇌ 4 H(+) + 3-hydroxy-3-(4-methylpent-3-en-1-yl)glutaryl-CoA(5-) in the intracellular. 3-hydroxy-3-(4-methylpent-3-en-1-yl)glutaryl-CoA acetate-lyase (7-methyl-3-oxooct-6-enoyl-CoA-forming) (EC 4.1.3.26, 4.1.3.4), encoded by BCG9842_B2809.